One subsystem of Path2Models BMID000000142538, a genome-scale metabolic model of Oligotropha carboxidovorans (strain OM4): 5 reactions and 4 genes.
The model assigns no subsystems; reactions are grouped by the KEGG pathway of their KEGG reaction, so a group may be only a fragment of its pathway. Arrows are two-way because the pipeline did not curate directions.

1. dienelactone hydrolase, EC 3.1.1.45
   H2O + 3-Chloro-2-methyldienelactone <-> H(+) + 3-chloro-2-methyl-maleylacetate  (intracellular)
   Genes: OCA4_c10360 or OCA4_c10960

2. dienelactone hydrolase, EC 3.1.1.-, 3.1.1.45
   H2O + 2-chloro-5-methyl-dienelactone <-> H(+) + 2-chloro-5-methyl-maleylacetate  (intracellular)
   Genes: OCA4_c10360 or OCA4_c10960

3. Toluene,NADPH:oxogen oxidoreductase (3-hydroxylating), EC 1.14.13.-
   H2O + 3-phenylphenol + NADP(+) <-> H(+) + dioxygen + NADPH + toluene  (intracellular)
   Genes: OCA4_c12870 or OCA4_c08220

4. toluene, ferredoxin:oxygen oxidoreductase, EC 1.14.13.-, 1.14.15.-
   reduced ferredoxin + dioxygen + toluene <-> oxidized ferredoxin + H2O + benzyl alcohol  (intracellular)
   Genes: OCA4_c12870

5. R05666
   toluene <-> 4-methylphenol  (intracellular)
   Genes: OCA4_c12870

Genes: OCA4_c10360, OCA4_c10960, OCA4_c12870, OCA4_c08220

Subsystem: Toluene degradation